Peptide metabolism in Homo sapiens (part 2 of 2)
Subsystem of ecModel (SysBioChalmers/EnzymeConstrained_humanModels), a genome-scale metabolic model of Homo sapiens. It holds 484 reactions.

242. Metabolism (Formation/Degradation) of CysGluTrp (CYSGLUTRPr)
   2 H2O + Cystyl-Glutamyl-Tryptophan -> cysteine + glutamate + tryptophan  (cytosol)

243. Metabolism (Formation/Degradation) of CysLeuThr (reversible) (CYSLEUTHRr_REV)
   cysteine + leucine + threonine -> 2 H2O + Cystyl-Leucyl-Threonine  (cytosol)

244. Metabolism (Formation/Degradation) of CysLeuThr (CYSLEUTHRr)
   2 H2O + Cystyl-Leucyl-Threonine -> cysteine + leucine + threonine  (cytosol)

245. Metabolism (Formation/Degradation) of HisCysCys (reversible) (HISCYSCYSr_REV)
   2 cysteine + histidine -> 2 H2O + Histidyl-Cystyl-Cysteine  (cytosol)

246. Metabolism (Formation/Degradation) of HisCysCys (HISCYSCYSr)
   2 H2O + Histidyl-Cystyl-Cysteine -> 2 cysteine + histidine  (cytosol)

247. Metabolism (Formation/Degradation) of LysCysHis (reversible) (LYSCYSHISr_REV)
   cysteine + histidine + lysine -> 2 H2O + Lysyl-Cysteinyl-Histidine  (cytosol)

248. Metabolism (Formation/Degradation) of LysCysHis (LYSCYSHISr)
   2 H2O + Lysyl-Cysteinyl-Histidine -> cysteine + histidine + lysine  (cytosol)

249. Metabolism (Formation/Degradation) of ProCys (reversible) (PROCYSr_REV)
   cysteine + proline -> H2O + Prolyl-Cysteine  (cytosol)

250. Metabolism (Formation/Degradation) of ProCys (PROCYSr)
   H2O + Prolyl-Cysteine -> cysteine + proline  (cytosol)

251. Metabolism (Formation/Degradation) of TyrCysGly (reversible) (TYRCYSGLYr_REV)
   cysteine + glycine + tyrosine -> 2 H2O + Tyrosyl-Cysteinyl-Glycine  (cytosol)

252. Metabolism (Formation/Degradation) of TyrCysGly (TYRCYSGLYr)
   2 H2O + Tyrosyl-Cysteinyl-Glycine -> cysteine + glycine + tyrosine  (cytosol)

253. Metabolism (Formation/Degradation) of TyrCysThr (reversible) (TYRCYSTHRr_REV)
   cysteine + threonine + tyrosine -> 2 H2O + Tyrosyl-Cysteinyl-Threonine  (cytosol)

254. Metabolism (Formation/Degradation) of TyrCysThr (TYRCYSTHRr)
   2 H2O + Tyrosyl-Cysteinyl-Threonine -> cysteine + threonine + tyrosine  (cytosol)

255. Metabolism (Formation/Degradation) of GluThr (reversible) (GLUTHRr_REV)
   glutamate + threonine -> H2O + Glutamyl-Threonine  (cytosol)

256. Metabolism (Formation/Degradation) of GluThr (GLUTHRr)
   H2O + Glutamyl-Threonine -> glutamate + threonine  (cytosol)

257. Metabolism (Formation/Degradation) of GlnProGlu (reversible) (GLNPROGLUr_REV)
   glutamate + glutamine + proline -> 2 H2O + Glutaminyl-Prolyl-Glutamate  (cytosol)

258. Metabolism (Formation/Degradation) of GlnProGlu (GLNPROGLUr)
   2 H2O + Glutaminyl-Prolyl-Glutamate -> glutamate + glutamine + proline  (cytosol)

259. Metabolism (Formation/Degradation) of GlnTrpGlu (reversible) (GLNTRPGLUr_REV)
   glutamate + glutamine + tryptophan -> 2 H2O + Glutaminyl-Tryptophanyl-Glutamate  (cytosol)

260. Metabolism (Formation/Degradation) of GlnTrpGlu (GLNTRPGLUr)
   2 H2O + Glutaminyl-Tryptophanyl-Glutamate -> glutamate + glutamine + tryptophan  (cytosol)

261. Metabolism (Formation/Degradation) of GluGlu (reversible) (GLUGLUr_REV)
   2 glutamate -> H2O + Glutamyl-Glutamate  (cytosol)

262. Metabolism (Formation/Degradation) of GluGlu (GLUGLUr)
   H2O + Glutamyl-Glutamate -> 2 glutamate  (cytosol)

263. Metabolism (Formation/Degradation) of GluIleLys (reversible) (GLUILELYSr_REV)
   glutamate + isoleucine + lysine -> 2 H2O + Glutamyl-Isoleucyl-Lysine  (cytosol)

264. Metabolism (Formation/Degradation) of GluIleLys (GLUILELYSr)
   2 H2O + Glutamyl-Isoleucyl-Lysine -> glutamate + isoleucine + lysine  (cytosol)

265. Metabolism (Formation/Degradation) of GluLeu (reversible) (GLULEUr_REV)
   glutamate + leucine -> H2O + Glutamyl-Leucine  (cytosol)

266. Metabolism (Formation/Degradation) of GluLeu (GLULEUr)
   H2O + Glutamyl-Leucine -> glutamate + leucine  (cytosol)

267. Metabolism (Formation/Degradation) of GluMet (reversible) (GLUMETr_REV)
   glutamate + methionine -> H2O + Glutamyl-Methionine  (cytosol)

268. Metabolism (Formation/Degradation) of GluMet (GLUMETr)
   H2O + Glutamyl-Methionine -> glutamate + methionine  (cytosol)

269. Metabolism (Formation/Degradation) of GluMetHis (reversible) (GLUMETHISr_REV)
   glutamate + histidine + methionine -> 2 H2O + Glutamyl-Methioninyl-Histidine  (cytosol)

270. Metabolism (Formation/Degradation) of GluMetHis (GLUMETHISr)
   2 H2O + Glutamyl-Methioninyl-Histidine -> glutamate + histidine + methionine  (cytosol)

271. Metabolism (Formation/Degradation) of GluThrLys (reversible) (GLUTHRLYSr_REV)
   glutamate + lysine + threonine -> 2 H2O + Glutamyl-Threonyl-Lysine  (cytosol)

272. Metabolism (Formation/Degradation) of GluThrLys (GLUTHRLYSr)
   2 H2O + Glutamyl-Threonyl-Lysine -> glutamate + lysine + threonine  (cytosol)

273. Metabolism (Formation/Degradation) of HisGlu (reversible) (HISGLUr_REV)
   glutamate + histidine -> H2O + Histidyl-Glutamate  (cytosol)

274. Metabolism (Formation/Degradation) of HisGlu (HISGLUr)
   H2O + Histidyl-Glutamate -> glutamate + histidine  (cytosol)

275. Metabolism (Formation/Degradation) of HisGluGln (reversible) (HISGLUGLNr_REV)
   glutamate + glutamine + histidine -> 2 H2O + Histidyl-Glutamyl-Glutamine  (cytosol)

276. Metabolism (Formation/Degradation) of HisGluGln (HISGLUGLNr)
   2 H2O + Histidyl-Glutamyl-Glutamine -> glutamate + glutamine + histidine  (cytosol)

277. Metabolism (Formation/Degradation) of HisLysGlu (reversible) (HISLYSGLUr_REV)
   glutamate + histidine + lysine -> 2 H2O + Histidyl-Lysyl-Glutamate  (cytosol)

278. Metabolism (Formation/Degradation) of HisLysGlu (HISLYSGLUr)
   2 H2O + Histidyl-Lysyl-Glutamate -> glutamate + histidine + lysine  (cytosol)

279. Metabolism (Formation/Degradation) of IleGlnGlu (reversible) (ILEGLNGLUr_REV)
   glutamate + glutamine + isoleucine -> 2 H2O + Isolecyl-Glutaminyl-Glutamate  (cytosol)

280. Metabolism (Formation/Degradation) of IleGlnGlu (ILEGLNGLUr)
   2 H2O + Isolecyl-Glutaminyl-Glutamate -> glutamate + glutamine + isoleucine  (cytosol)

281. Metabolism (Formation/Degradation) of LysGluGlu (reversible) (LYSGLUGLUr_REV)
   2 glutamate + lysine -> 2 H2O + Lysyl-Glutamyl-Glutamate  (cytosol)

282. Metabolism (Formation/Degradation) of LysGluGlu (LYSGLUGLUr)
   2 H2O + Lysyl-Glutamyl-Glutamate -> 2 glutamate + lysine  (cytosol)

283. Metabolism (Formation/Degradation) of ProGluLys (reversible) (PROGLULYSr_REV)
   glutamate + lysine + proline -> 2 H2O + Prolyl-Glutamatsyl-Lysine  (cytosol)

284. Metabolism (Formation/Degradation) of ProGluLys (PROGLULYSr)
   2 H2O + Prolyl-Glutamatsyl-Lysine -> glutamate + lysine + proline  (cytosol)

285. Metabolism (Formation/Degradation) of SerGlyGlu (reversible) (SERGLYGLUr_REV)
   glutamate + glycine + serine -> 2 H2O + Seryl-Glycyl-Glutamate  (cytosol)

286. Metabolism (Formation/Degradation) of SerGlyGlu (SERGLYGLUr)
   2 H2O + Seryl-Glycyl-Glutamate -> glutamate + glycine + serine  (cytosol)

287. Metabolism (Formation/Degradation) of ThrGlnGlu (reversible) (THRGLNGLUr_REV)
   glutamate + glutamine + threonine -> 2 H2O + Threonyl-Glutaminyl-Glutamate  (cytosol)

288. Metabolism (Formation/Degradation) of ThrGlnGlu (THRGLNGLUr)
   2 H2O + Threonyl-Glutaminyl-Glutamate -> glutamate + glutamine + threonine  (cytosol)

289. Metabolism (Formation/Degradation) of TrpGluGly (reversible) (TRPGLUGLYr_REV)
   glutamate + glycine + tryptophan -> 2 H2O + Tryptophanyl-Glutamyl-Glycine  (cytosol)

290. Metabolism (Formation/Degradation) of TrpGluGly (TRPGLUGLYr)
   2 H2O + Tryptophanyl-Glutamyl-Glycine -> glutamate + glycine + tryptophan  (cytosol)

291. Metabolism (Formation/Degradation) of TrpGluLeu (reversible) (TRPGLULEUr_REV)
   glutamate + leucine + tryptophan -> 2 H2O + Tryptophanyl-Glutamyl-Leucine  (cytosol)

292. Metabolism (Formation/Degradation) of TrpGluLeu (TRPGLULEUr)
   2 H2O + Tryptophanyl-Glutamyl-Leucine -> glutamate + leucine + tryptophan  (cytosol)

293. Metabolism (Formation/Degradation) of TrpGluPro (reversible) (TRPGLUPROr_REV)
   glutamate + proline + tryptophan -> 2 H2O + Tryptophanyl-Glutamyl-Proline  (cytosol)

294. Metabolism (Formation/Degradation) of TrpGluPro (TRPGLUPROr)
   2 H2O + Tryptophanyl-Glutamyl-Proline -> glutamate + proline + tryptophan  (cytosol)

295. Metabolism (Formation/Degradation) of TrpGlutyr (reversible) (TRPGLUTYRr_REV)
   glutamate + tryptophan + tyrosine -> 2 H2O + Tryptophanyl-Glutamyl-Tyrosine  (cytosol)

296. Metabolism (Formation/Degradation) of TrpGlutyr (TRPGLUTYRr)
   2 H2O + Tryptophanyl-Glutamyl-Tyrosine -> glutamate + tryptophan + tyrosine  (cytosol)

297. Metabolism (Formation/Degradation) of TrpThrGlu (reversible) (TRPTHRGLUr_REV)
   glutamate + threonine + tryptophan -> 2 H2O + Tryptophanyl-Threonyl-Glutamate  (cytosol)

298. Metabolism (Formation/Degradation) of TrpThrGlu (TRPTHRGLUr)
   2 H2O + Tryptophanyl-Threonyl-Glutamate -> glutamate + threonine + tryptophan  (cytosol)

299. Metabolism (Formation/Degradation) of TyrGlu (reversible) (TYRGLUr_REV)
   glutamate + tyrosine -> H2O + Tyrosyl-Glutamate  (cytosol)

300. Metabolism (Formation/Degradation) of TyrGlu (TYRGLUr)
   H2O + Tyrosyl-Glutamate -> glutamate + tyrosine  (cytosol)

301. Metabolism (Formation/Degradation) of GlntyrLeu (reversible) (GLNTYRLEUr_REV)
   glutamine + leucine + tyrosine -> 2 H2O + Glutaminyl-Tyrosyl-Leucine  (cytosol)

302. Metabolism (Formation/Degradation) of GlntyrLeu (GLNTYRLEUr)
   2 H2O + Glutaminyl-Tyrosyl-Leucine -> glutamine + leucine + tyrosine  (cytosol)

303. Metabolism (Formation/Degradation) of GlnHisHis (reversible) (GLNHISHISr_REV)
   glutamine + 2 histidine -> 2 H2O + Glutaminyl-Histidyl-Histidine  (cytosol)

304. Metabolism (Formation/Degradation) of GlnHisHis (GLNHISHISr)
   2 H2O + Glutaminyl-Histidyl-Histidine -> glutamine + 2 histidine  (cytosol)

305. Metabolism (Formation/Degradation) of GlnHisLys (reversible) (GLNHISLYSr_REV)
   glutamine + histidine + lysine -> 2 H2O + Glutaminyl-Histidyl-Lysine  (cytosol)

306. Metabolism (Formation/Degradation) of GlnHisLys (GLNHISLYSr)
   2 H2O + Glutaminyl-Histidyl-Lysine -> glutamine + histidine + lysine  (cytosol)

307. Metabolism (Formation/Degradation) of GlnLysLys (reversible) (GLNLYSLYSr_REV)
   glutamine + 2 lysine -> 2 H2O + Glutaminyl-Lysyl-Lysine  (cytosol)

308. Metabolism (Formation/Degradation) of GlnLysLys (GLNLYSLYSr)
   2 H2O + Glutaminyl-Lysyl-Lysine -> glutamine + 2 lysine  (cytosol)

309. Metabolism (Formation/Degradation) of GlnLysTrp (reversible) (GLNLYSTRPr_REV)
   glutamine + lysine + tryptophan -> 2 H2O + Glutaminyl-Lysyl-Tryptophan  (cytosol)

310. Metabolism (Formation/Degradation) of GlnLysTrp (GLNLYSTRPr)
   2 H2O + Glutaminyl-Lysyl-Tryptophan -> glutamine + lysine + tryptophan  (cytosol)

311. Metabolism (Formation/Degradation) of HisMetGln (reversible) (HISMETGLNr_REV)
   glutamine + histidine + methionine -> 2 H2O + Histidyl-Methionyl-Glutamine  (cytosol)

312. Metabolism (Formation/Degradation) of HisMetGln (HISMETGLNr)
   2 H2O + Histidyl-Methionyl-Glutamine -> glutamine + histidine + methionine  (cytosol)

313. Metabolism (Formation/Degradation) of LysGlnPhe (reversible) (LYSGLNPHEr_REV)
   glutamine + lysine + phenylalanine -> 2 H2O + Lysyl-Glutaminyl-Phenylalanine  (cytosol)

314. Metabolism (Formation/Degradation) of LysGlnPhe (LYSGLNPHEr)
   2 H2O + Lysyl-Glutaminyl-Phenylalanine -> glutamine + lysine + phenylalanine  (cytosol)

315. Metabolism (Formation/Degradation) of MetGlntyr (reversible) (METGLNTYRr_REV)
   glutamine + methionine + tyrosine -> 2 H2O + Methionyl-Glutaminyl-Tyrosine  (cytosol)

316. Metabolism (Formation/Degradation) of MetGlntyr (METGLNTYRr)
   2 H2O + Methionyl-Glutaminyl-Tyrosine -> glutamine + methionine + tyrosine  (cytosol)

317. Metabolism (Formation/Degradation) of PheGlnPhe (reversible) (PHEGLNPHEr_REV)
   glutamine + 2 phenylalanine -> 2 H2O + Phenylalanyl-Glutaminyl-Phenylalanine  (cytosol)

318. Metabolism (Formation/Degradation) of PheGlnPhe (PHEGLNPHEr)
   2 H2O + Phenylalanyl-Glutaminyl-Phenylalanine -> glutamine + 2 phenylalanine  (cytosol)

319. Metabolism (Formation/Degradation) of PhetyrGln (reversible) (PHETYRGLNr_REV)
   glutamine + phenylalanine + tyrosine -> 2 H2O + Phenylalanyl-Tyrosinyl-Glutamine  (cytosol)

320. Metabolism (Formation/Degradation) of PhetyrGln (PHETYRGLNr)
   2 H2O + Phenylalanyl-Tyrosinyl-Glutamine -> glutamine + phenylalanine + tyrosine  (cytosol)

321. Metabolism (Formation/Degradation) of ProGlnPro (reversible) (PROGLNPROr_REV)
   glutamine + 2 proline -> 2 H2O + Prolyl-Glutaminyl-Proline  (cytosol)

322. Metabolism (Formation/Degradation) of ProGlnPro (PROGLNPROr)
   2 H2O + Prolyl-Glutaminyl-Proline -> glutamine + 2 proline  (cytosol)

323. Metabolism (Formation/Degradation) of ProValGln (reversible) (PROVALGLNr_REV)
   glutamine + proline + valine -> 2 H2O + Prolyl-Valyl-Glutamine  (cytosol)

324. Metabolism (Formation/Degradation) of ProValGln (PROVALGLNr)
   2 H2O + Prolyl-Valyl-Glutamine -> glutamine + proline + valine  (cytosol)

325. Metabolism (Formation/Degradation) of ThrGlntyr (reversible) (THRGLNTYRr_REV)
   glutamine + threonine + tyrosine -> 2 H2O + Threonyl-Glutaminyl-Tyrosine  (cytosol)

326. Metabolism (Formation/Degradation) of ThrGlntyr (THRGLNTYRr)
   2 H2O + Threonyl-Glutaminyl-Tyrosine -> glutamine + threonine + tyrosine  (cytosol)

327. Metabolism (Formation/Degradation) of TrpGlnGln (reversible) (TRPGLNGLNr_REV)
   2 glutamine + tryptophan -> 2 H2O + Tryptophanyl-Glutaminyl-Glutamine  (cytosol)

328. Metabolism (Formation/Degradation) of TrpGlnGln (TRPGLNGLNr)
   2 H2O + Tryptophanyl-Glutaminyl-Glutamine -> 2 glutamine + tryptophan  (cytosol)

329. Metabolism (Formation/Degradation) of TrptyrGln (reversible) (TRPTYRGLNr_REV)
   glutamine + tryptophan + tyrosine -> 2 H2O + Tryptophanyl-Tyrosyl-Glutamine  (cytosol)

330. Metabolism (Formation/Degradation) of TrptyrGln (TRPTYRGLNr)
   2 H2O + Tryptophanyl-Tyrosyl-Glutamine -> glutamine + tryptophan + tyrosine  (cytosol)

331. Metabolism (Formation/Degradation) of TrpGlyLeu (TRPGLYLEUr)
   tryptophan + Glycylleucine -> H2O + Tryptophanyl-Glycyl-Leucine  (cytosol)

332. Metabolism (Formation/Degradation) of TrpGlyLeu (reversible) (TRPGLYLEUr_REV)
   H2O + Tryptophanyl-Glycyl-Leucine -> tryptophan + Glycylleucine  (cytosol)

333. Metabolism (Formation/Degradation) of TrpGlyPhe (TRPGLYPHEr)
   tryptophan + Glycyl-Phenylalanine -> H2O + Tryptophanyl-Glycyl-Phenylalanine  (cytosol)

334. Metabolism (Formation/Degradation) of TrpGlyPhe (reversible) (TRPGLYPHEr_REV)
   H2O + Tryptophanyl-Glycyl-Phenylalanine -> tryptophan + Glycyl-Phenylalanine  (cytosol)

335. Metabolism (Formation/Degradation) of TrpProGly (TRPPROGLYr)
   tryptophan + L-Prolinylglycine -> H+ + H2O + Tryptophanyl-Prolyl-Glycine  (cytosol)

336. Metabolism (Formation/Degradation) of TrpProGly (reversible) (TRPPROGLYr_REV)
   H+ + H2O + Tryptophanyl-Prolyl-Glycine -> tryptophan + L-Prolinylglycine  (cytosol)

337. Metabolism (Formation/Degradation) of HisTrpHis (reversible) (HISTRPHISr_REV)
   2 histidine + tryptophan -> 2 H2O + Histidyl-Tryptophanyl-Histidine  (cytosol)

338. Metabolism (Formation/Degradation) of HisTrpHis (HISTRPHISr)
   2 H2O + Histidyl-Tryptophanyl-Histidine -> 2 histidine + tryptophan  (cytosol)

339. Metabolism (Formation/Degradation) of GlyValHis (reversible) (GLYVALHISr_REV)
   glycine + histidine + valine -> 2 H2O + Glycyl-Valyl-Histidine  (cytosol)

340. Metabolism (Formation/Degradation) of GlyValHis (GLYVALHISr)
   2 H2O + Glycyl-Valyl-Histidine -> glycine + histidine + valine  (cytosol)

341. Metabolism (Formation/Degradation) of GlyLysPhe (reversible) (GLYLYSPHEr_REV)
   glycine + lysine + phenylalanine -> 2 H2O + Glycyl-Lysyl-Phenylalanine  (cytosol)

342. Metabolism (Formation/Degradation) of GlyLysPhe (GLYLYSPHEr)
   2 H2O + Glycyl-Lysyl-Phenylalanine -> glycine + lysine + phenylalanine  (cytosol)

343. Metabolism (Formation/Degradation) of GlytyrLys (reversible) (GLYTYRLYSr_REV)
   glycine + lysine + tyrosine -> 2 H2O + Glycyl-Tyrosyl-Lysine  (cytosol)

344. Metabolism (Formation/Degradation) of GlytyrLys (GLYTYRLYSr)
   2 H2O + Glycyl-Tyrosyl-Lysine -> glycine + lysine + tyrosine  (cytosol)

345. Metabolism (Formation/Degradation) of HisGlyLys (reversible) (HISGLYLYSr_REV)
   glycine + histidine + lysine -> 2 H2O + Histidyl-Lysyl-Lysine  (cytosol)

346. Metabolism (Formation/Degradation) of HisGlyLys (HISGLYLYSr)
   2 H2O + Histidyl-Lysyl-Lysine -> glycine + histidine + lysine  (cytosol)

347. Metabolism (Formation/Degradation) of TrpGlyVal (reversible) (TRPGLYVALr_REV)
   glycine + tryptophan + valine -> 2 H2O + Tryptophanyl-Glycyl-Valine  (cytosol)

348. Metabolism (Formation/Degradation) of TrpGlyVal (TRPGLYVALr)
   2 H2O + Tryptophanyl-Glycyl-Valine -> glycine + tryptophan + valine  (cytosol)

349. Metabolism (Formation/Degradation) of IleTrptyr (reversible) (ILETRPTYRr_REV)
   isoleucine + tryptophan + tyrosine -> 2 H2O + Isolecyl-Tryptophanyl-Tyrosine  (cytosol)

350. Metabolism (Formation/Degradation) of IleTrptyr (ILETRPTYRr)
   2 H2O + Isolecyl-Tryptophanyl-Tyrosine -> isoleucine + tryptophan + tyrosine  (cytosol)

351. Metabolism (Formation/Degradation) of HisLysIle (reversible) (HISLYSILEr_REV)
   histidine + isoleucine + lysine -> 2 H2O + Histidyl-Lysyl-Isoleucine  (cytosol)

352. Metabolism (Formation/Degradation) of HisLysIle (HISLYSILEr)
   2 H2O + Histidyl-Lysyl-Isoleucine -> histidine + isoleucine + lysine  (cytosol)

353. Metabolism (Formation/Degradation) of HisHisLys (reversible) (HISHISLYSr_REV)
   2 histidine + lysine -> 2 H2O + Histidyl-Histidyl-Lysine  (cytosol)

354. Metabolism (Formation/Degradation) of HisHisLys (HISHISLYSr)
   2 H2O + Histidyl-Histidyl-Lysine -> 2 histidine + lysine  (cytosol)

355. Metabolism (Formation/Degradation) of HisLysThr (reversible) (HISLYSTHRr_REV)
   histidine + lysine + threonine -> 2 H2O + Histidyl-Lysyl-Threonine  (cytosol)

356. Metabolism (Formation/Degradation) of HisLysThr (HISLYSTHRr)
   2 H2O + Histidyl-Lysyl-Threonine -> histidine + lysine + threonine  (cytosol)

357. Metabolism (Formation/Degradation) of HisLysVal (reversible) (HISLYSVALr_REV)
   histidine + lysine + valine -> 2 H2O + Histidyl-Lysyl-Valine  (cytosol)

358. Metabolism (Formation/Degradation) of HisLysVal (HISLYSVALr)
   2 H2O + Histidyl-Lysyl-Valine -> histidine + lysine + valine  (cytosol)

359. Metabolism (Formation/Degradation) of HisMet (reversible) (HISMETr_REV)
   histidine + methionine -> H2O + Histidyl-Methionine  (cytosol)

360. Metabolism (Formation/Degradation) of HisMet (HISMETr)
   H2O + Histidyl-Methionine -> histidine + methionine  (cytosol)

361. Metabolism (Formation/Degradation) of HisProLys (reversible) (HISPROLYSr_REV)
   histidine + lysine + proline -> 2 H2O + Histidyl-Prolyl-Lysine  (cytosol)

362. Metabolism (Formation/Degradation) of HisProLys (HISPROLYSr)
   2 H2O + Histidyl-Prolyl-Lysine -> histidine + lysine + proline  (cytosol)

363. Metabolism (Formation/Degradation) of MetHisLys (reversible) (METHISLYSr_REV)
   histidine + lysine + methionine -> 2 H2O + Methionyl-Histidyl-Lysine  (cytosol)

364. Metabolism (Formation/Degradation) of MetHisLys (METHISLYSr)
   2 H2O + Methionyl-Histidyl-Lysine -> histidine + lysine + methionine  (cytosol)

365. Metabolism (Formation/Degradation) of PheLeuHis (reversible) (PHELEUHISr_REV)
   histidine + leucine + phenylalanine -> 2 H2O + Phenylalanyl-Leucyl-Histidine  (cytosol)

366. Metabolism (Formation/Degradation) of PheLeuHis (PHELEUHISr)
   2 H2O + Phenylalanyl-Leucyl-Histidine -> histidine + leucine + phenylalanine  (cytosol)

367. Metabolism (Formation/Degradation) of ProHis (reversible) (PROHISr_REV)
   histidine + proline -> H2O + Prolyl-Histidine  (cytosol)

368. Metabolism (Formation/Degradation) of ProHis (PROHISr)
   H2O + Prolyl-Histidine -> histidine + proline  (cytosol)

369. Metabolism (Formation/Degradation) of ProHistyr (reversible) (PROHISTYRr_REV)
   H+ + histidine + proline + tyrosine -> 2 H2O + Prolyl-Histidyl-Tyrosine  (cytosol)

370. Metabolism (Formation/Degradation) of ProHistyr (PROHISTYRr)
   2 H2O + Prolyl-Histidyl-Tyrosine -> H+ + histidine + proline + tyrosine  (cytosol)

371. Metabolism (Formation/Degradation) of SerLysHis (reversible) (SERLYSHISr_REV)
   histidine + lysine + serine -> 2 H2O + Seryl-Lysyl-Histidine  (cytosol)

372. Metabolism (Formation/Degradation) of SerLysHis (SERLYSHISr)
   2 H2O + Seryl-Lysyl-Histidine -> histidine + lysine + serine  (cytosol)

373. Metabolism (Formation/Degradation) of SerTrpHis (reversible) (SERTRPHISr_REV)
   histidine + serine + tryptophan -> 2 H2O + Seryl-Tryptophanyl-Histidine  (cytosol)

374. Metabolism (Formation/Degradation) of SerTrpHis (SERTRPHISr)
   2 H2O + Seryl-Tryptophanyl-Histidine -> histidine + serine + tryptophan  (cytosol)

375. Metabolism (Formation/Degradation) of ThrHisHis (reversible) (THRHISHISr_REV)
   2 histidine + threonine -> 2 H2O + Threonyl-Histidinyl-Histidine  (cytosol)

376. Metabolism (Formation/Degradation) of ThrHisHis (THRHISHISr)
   2 H2O + Threonyl-Histidinyl-Histidine -> 2 histidine + threonine  (cytosol)

377. Metabolism (Formation/Degradation) of TrpHisMet (reversible) (TRPHISMETr_REV)
   histidine + methionine + tryptophan -> 2 H2O + Tryptophanyl-Histidyl-Methionine  (cytosol)

378. Metabolism (Formation/Degradation) of TrpHisMet (TRPHISMETr)
   2 H2O + Tryptophanyl-Histidyl-Methionine -> histidine + methionine + tryptophan  (cytosol)

379. Metabolism (Formation/Degradation) of MetMetIle (reversible) (METMETILEr_REV)
   isoleucine + 2 methionine -> 2 H2O + Methionyl-Methionyl-Isoleucine  (cytosol)

380. Metabolism (Formation/Degradation) of MetMetIle (METMETILEr)
   2 H2O + Methionyl-Methionyl-Isoleucine -> isoleucine + 2 methionine  (cytosol)

381. Metabolism (Formation/Degradation) of IleProLys (reversible) (ILEPROLYSr_REV)
   isoleucine + lysine + proline -> 2 H2O + Isolecyl-Prolyl-Lysine  (cytosol)

382. Metabolism (Formation/Degradation) of IleProLys (ILEPROLYSr)
   2 H2O + Isolecyl-Prolyl-Lysine -> isoleucine + lysine + proline  (cytosol)

383. Metabolism (Formation/Degradation) of LysPheIle (reversible) (LYSPHEILEr_REV)
   isoleucine + lysine + phenylalanine -> 2 H2O + Lysyl-Phenylalanyl-Isoleucine  (cytosol)

384. Metabolism (Formation/Degradation) of LysPheIle (LYSPHEILEr)
   2 H2O + Lysyl-Phenylalanyl-Isoleucine -> isoleucine + lysine + phenylalanine  (cytosol)

385. Metabolism (Formation/Degradation) of LystyrIle (reversible) (LYSTYRILEr_REV)
   isoleucine + lysine + tyrosine -> 2 H2O + Lysyl-Tyrosyl-Isoleucine  (cytosol)

386. Metabolism (Formation/Degradation) of LystyrIle (LYSTYRILEr)
   2 H2O + Lysyl-Tyrosyl-Isoleucine -> isoleucine + lysine + tyrosine  (cytosol)

387. Metabolism (Formation/Degradation) of TrpIleLys (reversible) (TRPILELYSr_REV)
   isoleucine + lysine + tryptophan -> 2 H2O + Tryptophanyl-Isoleucyl-Lysine  (cytosol)

388. Metabolism (Formation/Degradation) of TrpIleLys (TRPILELYSr)
   2 H2O + Tryptophanyl-Isoleucyl-Lysine -> isoleucine + lysine + tryptophan  (cytosol)

389. Metabolism (Formation/Degradation) of TrpIleTrp (reversible) (TRPILETRPr_REV)
   isoleucine + 2 tryptophan -> 2 H2O + Tryptophanyl-Isoleucyl-Tryptophan  (cytosol)

390. Metabolism (Formation/Degradation) of TrpIleTrp (TRPILETRPr)
   2 H2O + Tryptophanyl-Isoleucyl-Tryptophan -> isoleucine + 2 tryptophan  (cytosol)

391. Metabolism (Formation/Degradation) of TrpThrIle (reversible) (TRPTHRILEr_REV)
   isoleucine + threonine + tryptophan -> 2 H2O + Tryptophanyl-Threonyl-Isoleucine  (cytosol)

392. Metabolism (Formation/Degradation) of TrpThrIle (TRPTHRILEr)
   2 H2O + Tryptophanyl-Threonyl-Isoleucine -> isoleucine + threonine + tryptophan  (cytosol)

393. Metabolism (Formation/Degradation) of PhePheThr (reversible) (PHEPHETHRr_REV)
   2 phenylalanine + threonine -> 2 H2O + Phenylalanyl-Phenylalaninyl-Threonine  (cytosol)

394. Metabolism (Formation/Degradation) of PhePheThr (PHEPHETHRr)
   2 H2O + Phenylalanyl-Phenylalaninyl-Threonine -> 2 phenylalanine + threonine  (cytosol)

395. Metabolism (Formation/Degradation) of LysValPhe (reversible) (LYSVALPHEr_REV)
   lysine + phenylalanine + valine -> 2 H2O + Lysyl-Valyl-Phenylalanine  (cytosol)

396. Metabolism (Formation/Degradation) of LysValPhe (LYSVALPHEr)
   2 H2O + Lysyl-Valyl-Phenylalanine -> lysine + phenylalanine + valine  (cytosol)

397. Metabolism (Formation/Degradation) of LysLysLys (reversible) (LYSLYSLYSr_REV)
   3 lysine -> 2 H2O + Lysyl-Lysyl-Lysine  (cytosol)

398. Metabolism (Formation/Degradation) of LysLysLys (LYSLYSLYSr)
   2 H2O + Lysyl-Lysyl-Lysine -> 3 lysine  (cytosol)

399. Metabolism (Formation/Degradation) of LysValTrp (reversible) (LYSVALTRPr_REV)
   lysine + tryptophan + valine -> 2 H2O + Lysyl-Valyl-Tryptophan  (cytosol)

400. Metabolism (Formation/Degradation) of LysValTrp (LYSVALTRPr)
   2 H2O + Lysyl-Valyl-Tryptophan -> lysine + tryptophan + valine  (cytosol)

401. Metabolism (Formation/Degradation) of PheLysPro (reversible) (PHELYSPROr_REV)
   lysine + phenylalanine + proline -> 2 H2O + Phenylalanyl-Lysyl-Proline  (cytosol)

402. Metabolism (Formation/Degradation) of PheLysPro (PHELYSPROr)
   2 H2O + Phenylalanyl-Lysyl-Proline -> lysine + phenylalanine + proline  (cytosol)

403. Metabolism (Formation/Degradation) of PheThrLys (reversible) (PHETHRLYSr_REV)
   lysine + phenylalanine + threonine -> 2 H2O + Phenylalanyl-Threonyl-Lysine  (cytosol)

404. Metabolism (Formation/Degradation) of PheThrLys (PHETHRLYSr)
   2 H2O + Phenylalanyl-Threonyl-Lysine -> lysine + phenylalanine + threonine  (cytosol)

405. Metabolism (Formation/Degradation) of PhetyrLys (reversible) (PHETYRLYSr_REV)
   lysine + phenylalanine + tyrosine -> 2 H2O + Phenylalanyl-Tyrosinyl-Lysine  (cytosol)

406. Metabolism (Formation/Degradation) of PhetyrLys (PHETYRLYSr)
   2 H2O + Phenylalanyl-Tyrosinyl-Lysine -> lysine + phenylalanine + tyrosine  (cytosol)

407. Metabolism (Formation/Degradation) of ProLysPro (reversible) (PROLYSPROr_REV)
   lysine + 2 proline -> 2 H2O + Prolyl-Lysyl-Proline  (cytosol)

408. Metabolism (Formation/Degradation) of ProLysPro (PROLYSPROr)
   2 H2O + Prolyl-Lysyl-Proline -> lysine + 2 proline  (cytosol)

409. Metabolism (Formation/Degradation) of ProTrpLys (reversible) (PROTRPLYSr_REV)
   lysine + proline + tryptophan -> 2 H2O + Prolyl-Tryptophanyl-Lysine  (cytosol)

410. Metabolism (Formation/Degradation) of ProTrpLys (PROTRPLYSr)
   2 H2O + Prolyl-Tryptophanyl-Lysine -> lysine + proline + tryptophan  (cytosol)

411. Metabolism (Formation/Degradation) of SerPheLys (reversible) (SERPHELYSr_REV)
   lysine + phenylalanine + serine -> 2 H2O + Seryl-Phenylalanyl-Lysine  (cytosol)

412. Metabolism (Formation/Degradation) of SerPheLys (SERPHELYSr)
   2 H2O + Seryl-Phenylalanyl-Lysine -> lysine + phenylalanine + serine  (cytosol)

413. Metabolism (Formation/Degradation) of TrpLys (reversible) (TRPLYSr_REV)
   lysine + tryptophan -> H2O + Tryptophanyl-Lysine  (cytosol)

414. Metabolism (Formation/Degradation) of TrpLys (TRPLYSr)
   H2O + Tryptophanyl-Lysine -> lysine + tryptophan  (cytosol)

415. Metabolism (Formation/Degradation) of ValLystyr (reversible) (VALLYSTYRr_REV)
   lysine + tyrosine + valine -> 2 H2O + Valyl-Lysyl-Tyrosine  (cytosol)

416. Metabolism (Formation/Degradation) of ValLystyr (VALLYSTYRr)
   2 H2O + Valyl-Lysyl-Tyrosine -> lysine + tyrosine + valine  (cytosol)

417. Metabolism (Formation/Degradation) of Leutyrtyr (reversible) (LEUTYRTYRr_REV)
   leucine + 2 tyrosine -> 2 H2O + Leucyl-Tyrosyl-Tyrosine  (cytosol)

418. Metabolism (Formation/Degradation) of Leutyrtyr (LEUTYRTYRr)
   2 H2O + Leucyl-Tyrosyl-Tyrosine -> leucine + 2 tyrosine  (cytosol)

419. Metabolism (Formation/Degradation) of LeuLeuTrp (reversible) (LEULEUTRPr_REV)
   2 leucine + tryptophan -> 2 H2O + Leucyl-Leucyl-Tryptophan  (cytosol)

420. Metabolism (Formation/Degradation) of LeuLeuTrp (LEULEUTRPr)
   2 H2O + Leucyl-Leucyl-Tryptophan -> 2 leucine + tryptophan  (cytosol)

421. Metabolism (Formation/Degradation) of LeuPro (reversible) (LEUPROr_REV)
   leucine + proline -> H2O + Leucyl-Proline  (cytosol)

422. Metabolism (Formation/Degradation) of LeuPro (LEUPROr)
   H2O + Leucyl-Proline -> leucine + proline  (cytosol)

423. Metabolism (Formation/Degradation) of LeuSerTrp (reversible) (LEUSERTRPr_REV)
   leucine + serine + tryptophan -> 2 H2O + Leucyl-Seryl-Tryptophan  (cytosol)

424. Metabolism (Formation/Degradation) of LeuSerTrp (LEUSERTRPr)
   2 H2O + Leucyl-Seryl-Tryptophan -> leucine + serine + tryptophan  (cytosol)

425. Metabolism (Formation/Degradation) of LeuTrp (reversible) (LEUTRPr_REV)
   leucine + tryptophan -> H2O + Leucyl-Tryptophan  (cytosol)

426. Metabolism (Formation/Degradation) of LeuTrp (LEUTRPr)
   H2O + Leucyl-Tryptophan -> leucine + tryptophan  (cytosol)

427. Metabolism (Formation/Degradation) of LeuVal (reversible) (LEUVALr_REV)
   leucine + valine -> H2O + Leucyl-Valine  (cytosol)

428. Metabolism (Formation/Degradation) of LeuVal (LEUVALr)
   H2O + Leucyl-Valine -> leucine + valine  (cytosol)

429. Metabolism (Formation/Degradation) of PheLeu (reversible) (PHELEUr_REV)
   leucine + phenylalanine -> H2O + Phenylalanyl-Leucine  (cytosol)

430. Metabolism (Formation/Degradation) of PheLeu (PHELEUr)
   H2O + Phenylalanyl-Leucine -> leucine + phenylalanine  (cytosol)

431. Metabolism (Formation/Degradation) of PheTrpLeu (reversible) (PHETRPLEUr_REV)
   leucine + phenylalanine + tryptophan -> 2 H2O + Phenylalanyl-Tryptophanyl-Leucine  (cytosol)

432. Metabolism (Formation/Degradation) of PheTrpLeu (PHETRPLEUr)
   2 H2O + Phenylalanyl-Tryptophanyl-Leucine -> leucine + phenylalanine + tryptophan  (cytosol)

433. Metabolism (Formation/Degradation) of TrpLeuVal (reversible) (TRPLEUVALr_REV)
   leucine + tryptophan + valine -> 2 H2O + Tryptophanyl-Leucyl-Valine  (cytosol)

434. Metabolism (Formation/Degradation) of TrpLeuVal (TRPLEUVALr)
   2 H2O + Tryptophanyl-Leucyl-Valine -> leucine + tryptophan + valine  (cytosol)

435. Metabolism (Formation/Degradation) of TrpProLeu (reversible) (TRPPROLEUr_REV)
   leucine + proline + tryptophan -> 2 H2O + Tryptophanyl-Prolyl-Leucine  (cytosol)

436. Metabolism (Formation/Degradation) of TrpProLeu (TRPPROLEUr)
   2 H2O + Tryptophanyl-Prolyl-Leucine -> leucine + proline + tryptophan  (cytosol)

437. Metabolism (Formation/Degradation) of ValLeuPhe (reversible) (VALLEUPHEr_REV)
   leucine + phenylalanine + valine -> 2 H2O + Valyl-Leucyl-Phenylalanine  (cytosol)

438. Metabolism (Formation/Degradation) of ValLeuPhe (VALLEUPHEr)
   2 H2O + Valyl-Leucyl-Phenylalanine -> leucine + phenylalanine + valine  (cytosol)

439. Metabolism (Formation/Degradation) of MetTrpPhe (reversible) (METTRPPHEr_REV)
   methionine + phenylalanine + tryptophan -> 2 H2O + Methionyl-Tryptophanyl-Phenylalanine  (cytosol)

440. Metabolism (Formation/Degradation) of MetTrpPhe (METTRPPHEr)
   2 H2O + Methionyl-Tryptophanyl-Phenylalanine -> methionine + phenylalanine + tryptophan  (cytosol)

441. Metabolism (Formation/Degradation) of ThrtyrMet (reversible) (THRTYRMETr_REV)
   methionine + threonine + tyrosine -> 2 H2O + Threonyl-Tyrosyl-Methionine  (cytosol)

442. Metabolism (Formation/Degradation) of ThrtyrMet (THRTYRMETr)
   2 H2O + Threonyl-Tyrosyl-Methionine -> methionine + threonine + tyrosine  (cytosol)

443. Metabolism (Formation/Degradation) of TrpMetVal (reversible) (TRPMETVALr_REV)
   methionine + tryptophan + valine -> 2 H2O + Tryptophanyl-Methionyl-Valine  (cytosol)

444. Metabolism (Formation/Degradation) of TrpMetVal (TRPMETVALr)
   2 H2O + Tryptophanyl-Methionyl-Valine -> methionine + tryptophan + valine  (cytosol)

445. Metabolism (Formation/Degradation) of TyrValMet (reversible) (TYRVALMETr_REV)
   methionine + tyrosine + valine -> 2 H2O + Tyrosyl-Valyl-Methionine  (cytosol)

446. Metabolism (Formation/Degradation) of TyrValMet (TYRVALMETr)
   2 H2O + Tyrosyl-Valyl-Methionine -> methionine + tyrosine + valine  (cytosol)

447. Metabolism (Formation/Degradation) of Phetyr (reversible) (PHETYRr_REV)
   phenylalanine + tyrosine -> H2O + Phenylalanyl-Tyrosine  (cytosol)

448. Metabolism (Formation/Degradation) of Phetyr (PHETYRr)
   H2O + Phenylalanyl-Tyrosine -> phenylalanine + tyrosine  (cytosol)

449. Metabolism (Formation/Degradation) of PhePhe (reversible) (PHEPHEr_REV)
   2 phenylalanine -> H2O + Phenylalanyl-Phenylalanine  (cytosol)

450. Metabolism (Formation/Degradation) of PhePhe (PHEPHEr)
   H2O + Phenylalanyl-Phenylalanine -> 2 phenylalanine  (cytosol)

451. Metabolism (Formation/Degradation) of PheSerTrp (reversible) (PHESERTRPr_REV)
   phenylalanine + serine + tryptophan -> 2 H2O + Phenylalanyl-Seryl-Tryptophan  (cytosol)

452. Metabolism (Formation/Degradation) of PheSerTrp (PHESERTRPr)
   2 H2O + Phenylalanyl-Seryl-Tryptophan -> phenylalanine + serine + tryptophan  (cytosol)

453. Metabolism (Formation/Degradation) of ProPhe (reversible) (PROPHEr_REV)
   phenylalanine + proline -> H2O + Prolyl-Phenylalanine  (cytosol)

454. Metabolism (Formation/Degradation) of ProPhe (PROPHEr)
   H2O + Prolyl-Phenylalanine -> phenylalanine + proline  (cytosol)

455. Metabolism (Formation/Degradation) of TrpPhe (reversible) (TRPPHEr_REV)
   phenylalanine + tryptophan -> H2O + Tryptophanyl-Phenylalanine  (cytosol)

456. Metabolism (Formation/Degradation) of TrpPhe (TRPPHEr)
   H2O + Tryptophanyl-Phenylalanine -> phenylalanine + tryptophan  (cytosol)

457. Metabolism (Formation/Degradation) of TyrPhetyr (reversible) (TYRPHETYRr_REV)
   phenylalanine + 2 tyrosine -> 2 H2O + Tyrosyl-Phenylalanyl-Tyrosine  (cytosol)

458. Metabolism (Formation/Degradation) of TyrPhetyr (TYRPHETYRr)
   2 H2O + Tyrosyl-Phenylalanyl-Tyrosine -> phenylalanine + 2 tyrosine  (cytosol)

459. Metabolism (Formation/Degradation) of TyrTrpPhe (reversible) (TYRTRPPHEr_REV)
   phenylalanine + tryptophan + tyrosine -> 2 H2O + Tyrosyl-Tryptophanyl-Phenylalanine  (cytosol)

460. Metabolism (Formation/Degradation) of TyrTrpPhe (TYRTRPPHEr)
   2 H2O + Tyrosyl-Tryptophanyl-Phenylalanine -> phenylalanine + tryptophan + tyrosine  (cytosol)

461. Metabolism (Formation/Degradation) of ValTrpPhe (reversible) (VALTRPPHEr_REV)
   phenylalanine + tryptophan + valine -> 2 H2O + Valyl-Tryptophanyl-Phenylalanine  (cytosol)

462. Metabolism (Formation/Degradation) of ValTrpPhe (VALTRPPHEr)
   2 H2O + Valyl-Tryptophanyl-Phenylalanine -> phenylalanine + tryptophan + valine  (cytosol)

463. Metabolism (Formation/Degradation) of ProTrpThr (reversible) (PROTRPTHRr_REV)
   proline + threonine + tryptophan -> 2 H2O + Prolyl-Tryptophanyl-Threonine  (cytosol)

464. Metabolism (Formation/Degradation) of ProTrpThr (PROTRPTHRr)
   2 H2O + Prolyl-Tryptophanyl-Threonine -> proline + threonine + tryptophan  (cytosol)

465. Metabolism (Formation/Degradation) of ProProPro (reversible) (PROPROPROr_REV)
   3 proline -> 2 H2O + Prolyl-Prolyl-Proline  (cytosol)

466. Metabolism (Formation/Degradation) of ProProPro (PROPROPROr)
   2 H2O + Prolyl-Prolyl-Proline -> 3 proline  (cytosol)

467. Metabolism (Formation/Degradation) of TrpProVal (reversible) (TRPPROVALr_REV)
   proline + tryptophan + valine -> 2 H2O + Tryptophanyl-Prolyl-Valine  (cytosol)

468. Metabolism (Formation/Degradation) of TrpProVal (TRPPROVALr)
   2 H2O + Tryptophanyl-Prolyl-Valine -> proline + tryptophan + valine  (cytosol)

469. Metabolism (Formation/Degradation) of ValProTrp (reversible) (VALPROTRPr_REV)
   proline + tryptophan + valine -> 2 H2O + Valyl-Prolyl-Tryptophan  (cytosol)

470. Metabolism (Formation/Degradation) of ValProTrp (VALPROTRPr)
   2 H2O + Valyl-Prolyl-Tryptophan -> proline + tryptophan + valine  (cytosol)

471. Metabolism (Formation/Degradation) of TrpSertyr (reversible) (TRPSERTYRr_REV)
   serine + tryptophan + tyrosine -> 2 H2O + Tryptophanyl-Seryl-Tyrosine  (cytosol)

472. Metabolism (Formation/Degradation) of TrpSertyr (TRPSERTYRr)
   2 H2O + Tryptophanyl-Seryl-Tyrosine -> serine + tryptophan + tyrosine  (cytosol)

473. Metabolism (Formation/Degradation) of TrpThrtyr (reversible) (TRPTHRTYRr_REV)
   threonine + tryptophan + tyrosine -> 2 H2O + Tryptophanyl-Threonyl-Tyrosine  (cytosol)

474. Metabolism (Formation/Degradation) of TrpThrtyr (TRPTHRTYRr)
   2 H2O + Tryptophanyl-Threonyl-Tyrosine -> threonine + tryptophan + tyrosine  (cytosol)

475. Metabolism (Formation/Degradation) of TyrThr (reversible) (TYRTHRr_REV)
   threonine + tyrosine -> H2O + Tyrosyl-Threonine  (cytosol)

476. Metabolism (Formation/Degradation) of TyrThr (TYRTHRr)
   H2O + Tyrosyl-Threonine -> threonine + tyrosine  (cytosol)

477. Metabolism (Formation/Degradation) of Trptyrtyr (reversible) (TRPTYRTYRr_REV)
   tryptophan + 2 tyrosine -> 2 H2O + Tryptophanyl-Tyrosyl-Tyrosine  (cytosol)

478. Metabolism (Formation/Degradation) of Trptyrtyr (TRPTYRTYRr)
   2 H2O + Tryptophanyl-Tyrosyl-Tyrosine -> tryptophan + 2 tyrosine  (cytosol)

479. Metabolism (Formation/Degradation) of ValTrpVal (reversible) (VALTRPVALr_REV)
   tryptophan + 2 valine -> 2 H2O + Valyl-Tryptophanyl-Valine  (cytosol)

480. Metabolism (Formation/Degradation) of ValTrpVal (VALTRPVALr)
   2 H2O + Valyl-Tryptophanyl-Valine -> tryptophan + 2 valine  (cytosol)

481. Metabolism (Formation/Degradation) of ValVal (reversible) (VALVALr_REV)
   2 valine -> H2O + Valyl-Valine  (cytosol)

482. Metabolism (Formation/Degradation) of ValVal (VALVALr)
   H2O + Valyl-Valine -> 2 valine  (cytosol)

483. Metabolism (Formation/Degradation) of Tyrtyr (reversible) (TYRTYRr_REV)
   2 tyrosine -> H2O + Tyrosyl-Tyrosine  (cytosol)

484. Metabolism (Formation/Degradation) of Tyrtyr (TYRTYRr)
   H2O + Tyrosyl-Tyrosine -> 2 tyrosine  (cytosol)